Cardiolipin Biosynthesis CL(16:0/22:5(7Z,10Z,13Z,16Z,19Z)/18:2(9Z,12Z)/22:5(4Z,7Z,10Z,13Z,16Z)) (SMP0092891, PW093912)

Organism: Rattus norvegicus
Category: Metabolic

Description
Cardiolipin (CL) is an important component of the inner mitochondrial membrane where it constitutes about 20% of the total lipid composition. It is essential for the optimal function of numerous enzymes that are involved in mitochondrial energy metabolism (Wikipedia). Cardiolipin biosynthesis occurs mainly in the mitochondria, but there also exists an alternative synthesis route for CDP-diacylglycerol that takes place in the endoplasmic reticulum. This second route may supplement this pathway. All membrane-localized enzymes are coloured dark green in the image. First, dihydroxyacetone phosphate (or glycerone phosphate) from glycolysis is used by the cytosolic enzyme glycerol-3-phosphate dehydrogenase [NAD(+)] to synthesize sn-glycerol 3-phosphate. Second, the mitochondrial outer membrane enzyme glycerol-3-phosphate acyltransferase esterifies an acyl-group to the sn-1 position of sn-glycerol 3-phosphate to form 1-acyl-sn-glycerol 3-phosphate (lysophosphatidic acid or LPA). Third, the enzyme 1-acyl-sn-glycerol-3-phosphate acyltransferase converts LPA into phosphatidic acid (PA or 1,2-diacyl-sn-glycerol 3-phosphate) by esterifying an acyl-group to the sn-2 position of the glycerol backbone. PA is then transferred to the inner mitochondrial membrane to continue cardiolipin synthesis. Fourth, magnesium-dependent phosphatidate cytidylyltransferase catalyzes the conversion of PA into CDP-diacylglycerol. Fifth, CDP-diacylglycerol--glycerol-3-phosphate 3-phosphatidyltransferase synthesizes phosphatidylglycerophosphate (PGP). Sixth, phosphatidylglycerophosphatase and protein-tyrosine phosphatase dephosphorylates PGP to form phosphatidylglycerol (PG). Last, cardiolipin synthase catalyzes the synthesis of cardiolipin by transferring a phosphatidyl group from a second CDP-diacylglycerol to PG. It requires a divalent metal cation cofactor.

Reactions and transport
1. NADH + Dihydroxyacetone phosphate + Hydrogen Ion => NAD + Glycerol 3-phosphate; enzyme: Glycerol-3-phosphate dehydrogenase [NAD(+)], cytoplasmic (Gpd1l)
2. Palmityl-CoA + Glycerol 3-phosphate => Coenzyme A + LPA(16:0/0:0); enzyme: Glycerol-3-phosphate acyltransferase 2, mitochondrial (Gpat2)
3. Clupanodonoyl-CoA + LPA(16:0/0:0) => Coenzyme A + PA(16:0/22:5(7Z,10Z,13Z,16Z,19Z)); enzyme: 1-acylglycerol-3-phosphate O-acyltransferase 1
4. Transport: PA(16:0/22:5(7Z,10Z,13Z,16Z,19Z)) [Mitochondrial Outer Membrane] => PA(16:0/22:5(7Z,10Z,13Z,16Z,19Z)) [Mitochondrial Inner Membrane]
5. PA(16:0/22:5(7Z,10Z,13Z,16Z,19Z)) + Cytidine triphosphate => CDP-DG(16:0/22:5(7Z,10Z,13Z,16Z,19Z)) + Pyrophosphate; enzyme: Phosphatidate cytidylyltransferase (Cds2); EC 2.7.7.41
6. CDP-DG(16:0/22:5(7Z,10Z,13Z,16Z,19Z)) + Glycerol 3-phosphate => Cytidine monophosphate + PGP(16:0/22:5(7Z,10Z,13Z,16Z,19Z)); enzyme: CDP-diacylglycerol--glycerol-3-phosphate 3-phosphatidyltransferase (Pgs1); EC 2.7.8.5
7. Water + PGP(16:0/22:5(7Z,10Z,13Z,16Z,19Z)) => PG(16:0/22:5(7Z,10Z,13Z,16Z,19Z)) + Phosphate; enzyme: Phosphatidylglycerophosphatase and protein-tyrosine phosphatase 1 (Ptpmt1)
8. CDP-DG(18:2(9Z,12Z)/22:5(4Z,7Z,10Z,13Z,16Z)) + PG(16:0/22:5(7Z,10Z,13Z,16Z,19Z)) => Cytidine monophosphate + CL(16:0/22:5(7Z,10Z,13Z,16Z,19Z)/18:2(9Z,12Z)/22:5(4Z,7Z,10Z,13Z,16Z)); enzyme: Cardiolipin synthase (CMP-forming) (Crls1)

Linked pathways
Glycolysis via Dihydroxyacetone phosphate

Proteins
Phosphatidate cytidylyltransferase (Cds2, G3V8W2); Phosphatidylglycerophosphatase and protein-tyrosine phosphatase 1 (Ptpmt1, G3V7B6); CDP-diacylglycerol--glycerol-3-phosphate 3-phosphatidyltransferase (Pgs1, D4A5W8); Cardiolipin synthase (CMP-forming) (Crls1, Q5U2V5); Glycerol-3-phosphate dehydrogenase [NAD(+)] (Gpd1l, D3ZAP9); Glycerol-3-phosphate acyltransferase 2, mitochondrial (Gpat2, D3ZI76); 1-acylglycerol-3-phosphate O-acyltransferase 1

Metabolites
CDP-DG(16:0/22:5(7Z,10Z,13Z,16Z,19Z)); CDP-DG(18:2(9Z,12Z)/22:5(4Z,7Z,10Z,13Z,16Z)); CL(16:0/22:5(7Z,10Z,13Z,16Z,19Z)/18:2(9Z,12Z)/22:5(4Z,7Z,10Z,13Z,16Z)); Clupanodonoyl-CoA; Coenzyme A; Cytidine monophosphate; Cytidine triphosphate; Dihydroxyacetone phosphate; Glycerol 3-phosphate; Hydrogen Ion; LPA(16:0/0:0); NAD; NADH; PA(16:0/22:5(7Z,10Z,13Z,16Z,19Z)); PG(16:0/22:5(7Z,10Z,13Z,16Z,19Z)); PGP(16:0/22:5(7Z,10Z,13Z,16Z,19Z)); Palmityl-CoA; Phosphate; Pyrophosphate; Water